# Fatty acid metabolism - Lacibacter sediminis
KEGG pathway lacs01212
Organism: Lacibacter sediminis (Prokaryotes > Bacteria > Bacteroidota > Lacibacter)
Derived from the reference map by orthology, which does not show that the pathway is active here.
Class: Pathway map

Fatty acid biosynthesis, elongation (module M00083, complete in this genome)
1. Acetyl-[acyl-carrier protein] + Malonyl-[acyl-carrier protein] => Acetoacetyl-[acp]. Acetyl-[acyl-carrier protein] + Malonyl-[acyl-carrier protein] <=> Acetoacetyl-[acp] + CO2 + Acyl-carrier protein (R04355, EC 2.3.1.179). Catalysed by 3-oxoacyl-[acyl-carrier-protein] synthase II: fabF (H4075_02690).
2. Acetoacetyl-[acp] => (3R)-3-Hydroxybutanoyl-[acyl-carrier protein]. (3R)-3-Hydroxybutanoyl-[acyl-carrier protein] + NADP+ <=> Acetoacetyl-[acp] + NADPH + H+ (R04533, EC 1.1.1.100). Catalysed by 3-oxoacyl-[acyl-carrier protein] reductase: fabG (H4075_01130), H4075_18275.
3. (3R)-3-Hydroxybutanoyl-[acyl-carrier protein] => But-2-enoyl-[acyl-carrier protein]. (3R)-3-Hydroxybutanoyl-[acyl-carrier protein] <=> But-2-enoyl-[acyl-carrier protein] + H2O (R04428, EC 4.2.1.59). Catalysed by UDP-3-O-[3-hydroxymyristoyl] N-acetylglucosamine deacetylase / 3-hydroxyacyl-[acyl-carrier-protein] dehydratase: H4075_17315.
4. But-2-enoyl-[acyl-carrier protein] => Butyryl-[acp]. Butyryl-[acp] + NAD+ <=> But-2-enoyl-[acyl-carrier protein] + NADH + H+ (R04429, EC 1.3.1.9). Catalysed by enoyl-[acyl-carrier protein] reductase I: H4075_04145; enoyl-[acyl-carrier protein] reductase II: H4075_05435. Alternatively: Butyryl-[acp] + NADP+ <=> But-2-enoyl-[acyl-carrier protein] + NADPH + H+ (R04430, EC 1.3.1.10). Catalysed by enoyl-[acyl-carrier protein] reductase I: H4075_04145.
5. Butyryl-[acp] + Malonyl-[acyl-carrier protein] => 3-Oxohexanoyl-[acp]. Butyryl-[acp] + Malonyl-[acyl-carrier protein] <=> 3-Oxohexanoyl-[acp] + CO2 + Acyl-carrier protein (R04952, EC 2.3.1.179). Catalysed by 3-oxoacyl-[acyl-carrier-protein] synthase II: fabF.
6. 3-Oxohexanoyl-[acp] => (3R)-3-Hydroxyhexanoyl-[acyl-carrier protein]. (3R)-3-Hydroxyhexanoyl-[acyl-carrier protein] + NADP+ <=> 3-Oxohexanoyl-[acp] + NADPH + H+ (R04953, EC 1.1.1.100). Catalysed by 3-oxoacyl-[acyl-carrier protein] reductase: fabG, H4075_18275.
7. (3R)-3-Hydroxyhexanoyl-[acyl-carrier protein] => trans-Hex-2-enoyl-[acp]. (3R)-3-Hydroxyhexanoyl-[acyl-carrier protein] <=> trans-Hex-2-enoyl-[acp] + H2O (R04954, EC 4.2.1.59). Catalysed by UDP-3-O-[3-hydroxymyristoyl] N-acetylglucosamine deacetylase / 3-hydroxyacyl-[acyl-carrier-protein] dehydratase: H4075_17315.
8. trans-Hex-2-enoyl-[acp] => Hexanoyl-[acp]. Hexanoyl-[acp] + NAD+ <=> trans-Hex-2-enoyl-[acp] + NADH + H+ (R04955, EC 1.3.1.9). Catalysed by enoyl-[acyl-carrier protein] reductase I: H4075_04145; enoyl-[acyl-carrier protein] reductase II: H4075_05435. Alternatively: Hexanoyl-[acp] + NADP+ <=> trans-Hex-2-enoyl-[acp] + NADPH + H+ (R04956, EC 1.3.1.10). Catalysed by enoyl-[acyl-carrier protein] reductase I: H4075_04145.
9. Hexanoyl-[acp] + Malonyl-[acyl-carrier protein] => 3-Oxooctanoyl-[acp]. Hexanoyl-[acp] + Malonyl-[acyl-carrier protein] <=> 3-Oxooctanoyl-[acp] + CO2 + Acyl-carrier protein (R04957, EC 2.3.1.179). Catalysed by 3-oxoacyl-[acyl-carrier-protein] synthase II: fabF.
10. 3-Oxooctanoyl-[acp] => (3R)-3-Hydroxyoctanoyl-[acyl-carrier protein]. (3R)-3-Hydroxyoctanoyl-[acyl-carrier protein] + NADP+ <=> 3-Oxooctanoyl-[acp] + NADPH + H+ (R04536, EC 1.1.1.100). Catalysed by 3-oxoacyl-[acyl-carrier protein] reductase: fabG, H4075_18275.
11. (3R)-3-Hydroxyoctanoyl-[acyl-carrier protein] => trans-Oct-2-enoyl-[acp]. (3R)-3-Hydroxyoctanoyl-[acyl-carrier protein] <=> trans-Oct-2-enoyl-[acp] + H2O (R04537, EC 4.2.1.59). Catalysed by UDP-3-O-[3-hydroxymyristoyl] N-acetylglucosamine deacetylase / 3-hydroxyacyl-[acyl-carrier-protein] dehydratase: H4075_17315.
12. trans-Oct-2-enoyl-[acp] => Octanoyl-[acp]. Octanoyl-[acp] + NAD+ <=> trans-Oct-2-enoyl-[acp] + NADH + H+ (R04958, EC 1.3.1.9). Catalysed by enoyl-[acyl-carrier protein] reductase I: H4075_04145; enoyl-[acyl-carrier protein] reductase II: H4075_05435. Alternatively: Octanoyl-[acp] + NADP+ <=> trans-Oct-2-enoyl-[acp] + NADPH + H+ (R04959, EC 1.3.1.10). Catalysed by enoyl-[acyl-carrier protein] reductase I: H4075_04145.
13. Octanoyl-[acp] + Malonyl-[acyl-carrier protein] => 3-Oxodecanoyl-[acp]. Octanoyl-[acp] + Malonyl-[acyl-carrier protein] <=> 3-Oxodecanoyl-[acp] + CO2 + Acyl-carrier protein (R04960, EC 2.3.1.179). Catalysed by 3-oxoacyl-[acyl-carrier-protein] synthase II: fabF.
14. 3-Oxodecanoyl-[acp] => (3R)-3-Hydroxydecanoyl-[acyl-carrier protein]. (3R)-3-Hydroxydecanoyl-[acyl-carrier protein] + NADP+ <=> 3-Oxodecanoyl-[acp] + NADPH (R04534, EC 1.1.1.100). Catalysed by 3-oxoacyl-[acyl-carrier protein] reductase: fabG, H4075_18275.
15. (3R)-3-Hydroxydecanoyl-[acyl-carrier protein] => trans-Dec-2-enoyl-[acp]. (3R)-3-Hydroxydecanoyl-[acyl-carrier protein] <=> trans-Dec-2-enoyl-[acp] + H2O (R04535, EC 4.2.1.59). Catalysed by UDP-3-O-[3-hydroxymyristoyl] N-acetylglucosamine deacetylase / 3-hydroxyacyl-[acyl-carrier-protein] dehydratase: H4075_17315.
16. trans-Dec-2-enoyl-[acp] => Decanoyl-[acp]. Decanoyl-[acp] + NAD+ <=> trans-Dec-2-enoyl-[acp] + NADH + H+ (R04961, EC 1.3.1.9). Catalysed by enoyl-[acyl-carrier protein] reductase I: H4075_04145; enoyl-[acyl-carrier protein] reductase II: H4075_05435. Alternatively: Decanoyl-[acp] + NADP+ <=> trans-Dec-2-enoyl-[acp] + NADPH + H+ (R04962, EC 1.3.1.10). Catalysed by enoyl-[acyl-carrier protein] reductase I: H4075_04145.
17. Decanoyl-[acp] + Malonyl-[acyl-carrier protein] => 3-Oxododecanoyl-[acp]. Decanoyl-[acp] + Malonyl-[acyl-carrier protein] <=> 3-Oxododecanoyl-[acp] + CO2 + Acyl-carrier protein (R04963, EC 2.3.1.179). Catalysed by 3-oxoacyl-[acyl-carrier-protein] synthase II: fabF.
18. 3-Oxododecanoyl-[acp] => (3R)-3-Hydroxydodecanoyl-[acyl-carrier protein]. (3R)-3-Hydroxydodecanoyl-[acyl-carrier protein] + NADP+ <=> 3-Oxododecanoyl-[acp] + NADPH + H+ (R04964, EC 1.1.1.100). Catalysed by 3-oxoacyl-[acyl-carrier protein] reductase: fabG, H4075_18275.
19. (3R)-3-Hydroxydodecanoyl-[acyl-carrier protein] => trans-Dodec-2-enoyl-[acp]. (3R)-3-Hydroxydodecanoyl-[acyl-carrier protein] <=> trans-Dodec-2-enoyl-[acp] + H2O (R04965, EC 4.2.1.59). Catalysed by UDP-3-O-[3-hydroxymyristoyl] N-acetylglucosamine deacetylase / 3-hydroxyacyl-[acyl-carrier-protein] dehydratase: H4075_17315.
20. trans-Dodec-2-enoyl-[acp] => Dodecanoyl-[acyl-carrier protein]. Dodecanoyl-[acyl-carrier protein] + NAD+ <=> trans-Dodec-2-enoyl-[acp] + NADH + H+ (R04724, EC 1.3.1.9). Catalysed by enoyl-[acyl-carrier protein] reductase I: H4075_04145; enoyl-[acyl-carrier protein] reductase II: H4075_05435. Alternatively: Dodecanoyl-[acyl-carrier protein] + NADP+ <=> trans-Dodec-2-enoyl-[acp] + NADPH + H+ (R04725, EC 1.3.1.10). Catalysed by enoyl-[acyl-carrier protein] reductase I: H4075_04145.
21. Dodecanoyl-[acyl-carrier protein] + Malonyl-[acyl-carrier protein] => 3-Oxotetradecanoyl-[acp]. Dodecanoyl-[acyl-carrier protein] + Malonyl-[acyl-carrier protein] <=> 3-Oxotetradecanoyl-[acp] + CO2 + Acyl-carrier protein (R04726, EC 2.3.1.179). Catalysed by 3-oxoacyl-[acyl-carrier-protein] synthase II: fabF.
22. 3-Oxotetradecanoyl-[acp] => (3R)-3-Hydroxytetradecanoyl-[acyl-carrier protein]. (3R)-3-Hydroxytetradecanoyl-[acyl-carrier protein] + NADP+ <=> 3-Oxotetradecanoyl-[acp] + NADPH + H+ (R04566, EC 1.1.1.100). Catalysed by 3-oxoacyl-[acyl-carrier protein] reductase: fabG, H4075_18275.
23. (3R)-3-Hydroxytetradecanoyl-[acyl-carrier protein] => trans-Tetradec-2-enoyl-[acp]. (3R)-3-Hydroxytetradecanoyl-[acyl-carrier protein] <=> trans-Tetradec-2-enoyl-[acp] + H2O (R04568, EC 4.2.1.59). Catalysed by UDP-3-O-[3-hydroxymyristoyl] N-acetylglucosamine deacetylase / 3-hydroxyacyl-[acyl-carrier-protein] dehydratase: H4075_17315.
24. trans-Tetradec-2-enoyl-[acp] => Tetradecanoyl-[acp]. Tetradecanoyl-[acp] + NAD+ <=> trans-Tetradec-2-enoyl-[acp] + NADH + H+ (R04966, EC 1.3.1.9). Catalysed by enoyl-[acyl-carrier protein] reductase I: H4075_04145; enoyl-[acyl-carrier protein] reductase II: H4075_05435. Alternatively: Tetradecanoyl-[acp] + NADP+ <=> trans-Tetradec-2-enoyl-[acp] + NADPH + H+ (R04967, EC 1.3.1.10). Catalysed by enoyl-[acyl-carrier protein] reductase I: H4075_04145.
25. Tetradecanoyl-[acp] + Malonyl-[acyl-carrier protein] => 3-Oxohexadecanoyl-[acp]. Tetradecanoyl-[acp] + Malonyl-[acyl-carrier protein] <=> 3-Oxohexadecanoyl-[acp] + CO2 + Acyl-carrier protein (R04968, EC 2.3.1.179). Catalysed by 3-oxoacyl-[acyl-carrier-protein] synthase II: fabF.
26. 3-Oxohexadecanoyl-[acp] => (3R)-3-Hydroxypalmitoyl-[acyl-carrier protein]. (3R)-3-Hydroxypalmitoyl-[acyl-carrier protein] + NADP+ <=> 3-Oxohexadecanoyl-[acp] + NADPH + H+ (R04543, EC 1.1.1.100). Catalysed by 3-oxoacyl-[acyl-carrier protein] reductase: fabG, H4075_18275.
27. (3R)-3-Hydroxypalmitoyl-[acyl-carrier protein] => trans-Hexadec-2-enoyl-[acp]. (3R)-3-Hydroxypalmitoyl-[acyl-carrier protein] <=> trans-Hexadec-2-enoyl-[acp] + H2O (R04544, EC 4.2.1.59). Catalysed by UDP-3-O-[3-hydroxymyristoyl] N-acetylglucosamine deacetylase / 3-hydroxyacyl-[acyl-carrier-protein] dehydratase: H4075_17315.
28. trans-Hexadec-2-enoyl-[acp] => Hexadecanoyl-[acp]. Hexadecanoyl-[acp] + NAD+ <=> trans-Hexadec-2-enoyl-[acp] + NADH + H+ (R04969, EC 1.3.1.9). Catalysed by enoyl-[acyl-carrier protein] reductase I: H4075_04145; enoyl-[acyl-carrier protein] reductase II: H4075_05435. Alternatively: Hexadecanoyl-[acp] + NADP+ <=> trans-Hexadec-2-enoyl-[acp] + NADPH + H+ (R04970, EC 1.3.1.10). Catalysed by enoyl-[acyl-carrier protein] reductase I: H4075_04145.

Fatty acid biosynthesis, initiation (module M00082, complete in this genome)
1. Acetyl-CoA => Malonyl-CoA. ATP + Acetyl-CoA + HCO3- <=> ADP + Orthophosphate + Malonyl-CoA (R00742, EC 6.4.1.2). Catalysed by acetyl-CoA carboxylase, biotin carboxylase subunit: accC (H4075_14475); acetyl-CoA carboxylase carboxyl transferase subunit alpha: H4075_06180; acetyl-CoA carboxylase carboxyl transferase subunit beta: H4075_11855; acetyl-CoA carboxylase biotin carboxyl carrier protein: accB (H4075_14480).
2. Malonyl-CoA => Malonyl-[acyl-carrier protein]. Malonyl-CoA + Acyl-carrier protein <=> CoA + Malonyl-[acyl-carrier protein] (R01626, EC 2.3.1.39). Catalysed by [acyl-carrier-protein] S-malonyltransferase: fabD (H4075_04085).
3. From the substrate of step 1: Acetyl-CoA => Acetyl-[acyl-carrier protein]. Reaction R01624. No gene is listed for this step.
4. Acetyl-[acyl-carrier protein] + Malonyl-[acyl-carrier protein] => Acetoacetyl-[acp]. Reaction R04355 (fabF), as in step 1 of module M00083.
- Alternative to steps 3-4: Acetyl-CoA + Malonyl-[acyl-carrier protein] => Acetoacetyl-[acp]. Acetyl-CoA + Malonyl-[acyl-carrier protein] <=> Acetoacetyl-[acp] + CoA + CO2 (R10707, EC 2.3.1.180). Catalysed by 3-oxoacyl-[acyl-carrier-protein] synthase III: H4075_04125, H4075_13540, H4075_18215, H4075_20555.

Further reactions
- (S)-3-Hydroxyhexadecanoyl-CoA <=> 3-Oxopalmitoyl-CoA. (S)-3-Hydroxyhexadecanoyl-CoA + NAD+ <=> 3-Oxopalmitoyl-CoA + NADH + H+ (R04737, EC 1.1.1.35). Catalysed by 3-hydroxyacyl-CoA dehydrogenase: H4075_05340.
- 3-Oxopalmitoyl-CoA <=> Tetradecanoyl-CoA + Acetyl-CoA. Tetradecanoyl-CoA + Acetyl-CoA <=> CoA + 3-Oxopalmitoyl-CoA (R03991, EC 2.3.1.16). Catalysed by acetyl-CoA acyltransferase: H4075_18315.
- (S)-3-Hydroxytetradecanoyl-CoA <=> 3-Oxotetradecanoyl-CoA. (S)-3-Hydroxytetradecanoyl-CoA + NAD+ <=> 3-Oxotetradecanoyl-CoA + NADH (R04739, EC 1.1.1.35). Catalysed by 3-hydroxyacyl-CoA dehydrogenase: H4075_05340.
- 3-Oxotetradecanoyl-CoA <=> Lauroyl-CoA + Acetyl-CoA. Lauroyl-CoA + Acetyl-CoA <=> CoA + 3-Oxotetradecanoyl-CoA (R03858, EC 2.3.1.16). Catalysed by acetyl-CoA acyltransferase: H4075_18315.
- (S)-3-Hydroxydodecanoyl-CoA <=> 3-Oxododecanoyl-CoA. (S)-3-Hydroxydodecanoyl-CoA + NAD+ <=> 3-Oxododecanoyl-CoA + NADH + H+ (R04741, EC 1.1.1.35). Catalysed by 3-hydroxyacyl-CoA dehydrogenase: H4075_05340.
- 3-Oxododecanoyl-CoA <=> Decanoyl-CoA + Acetyl-CoA. Decanoyl-CoA + Acetyl-CoA <=> CoA + 3-Oxododecanoyl-CoA (R04742, EC 2.3.1.16). Catalysed by acetyl-CoA acyltransferase: H4075_18315.
- (S)-Hydroxydecanoyl-CoA <=> 3-Oxodecanoyl-CoA. (S)-Hydroxydecanoyl-CoA + NAD+ <=> 3-Oxodecanoyl-CoA + NADH + H+ (R04743, EC 1.1.1.35). Catalysed by 3-hydroxyacyl-CoA dehydrogenase: H4075_05340.
- 3-Oxodecanoyl-CoA <=> Octanoyl-CoA + Acetyl-CoA. Octanoyl-CoA + Acetyl-CoA <=> CoA + 3-Oxodecanoyl-CoA (R03778, EC 2.3.1.16). Catalysed by acetyl-CoA acyltransferase: H4075_18315.
- (S)-3-Hydroxyoctanoyl-CoA <=> 3-Oxooctanoyl-CoA. (S)-3-Hydroxyoctanoyl-CoA + NAD+ <=> 3-Oxooctanoyl-CoA + NADH + H+ (R04745, EC 1.1.1.35). Catalysed by 3-hydroxyacyl-CoA dehydrogenase: H4075_05340.
- 3-Oxooctanoyl-CoA <=> Hexanoyl-CoA + Acetyl-CoA. Hexanoyl-CoA + Acetyl-CoA <=> CoA + 3-Oxooctanoyl-CoA (R04747, EC 2.3.1.16). Catalysed by acetyl-CoA acyltransferase: H4075_18315.
- (S)-Hydroxyhexanoyl-CoA <=> 3-Oxohexanoyl-CoA. (S)-Hydroxyhexanoyl-CoA + NAD+ <=> 3-Oxohexanoyl-CoA + NADH + H+ (R04748, EC 1.1.1.35). Catalysed by 3-hydroxyacyl-CoA dehydrogenase: H4075_05340.
- 3-Oxohexanoyl-CoA <=> Butanoyl-CoA + Acetyl-CoA. Acetyl-CoA + Butanoyl-CoA <=> CoA + 3-Oxohexanoyl-CoA (R01177, EC 2.3.1.16, 2.3.1.9). Catalysed by acetyl-CoA C-acetyltransferase: H4075_09330; acetyl-CoA acyltransferase: H4075_18315.
- (S)-3-Hydroxybutanoyl-CoA <=> Acetoacetyl-CoA. (S)-3-Hydroxybutanoyl-CoA + NAD+ <=> Acetoacetyl-CoA + NADH + H+ (R01975, EC 1.1.1.35). Catalysed by 3-hydroxyacyl-CoA dehydrogenase: H4075_05340.
- Acetoacetyl-CoA <=> Acetyl-CoA. 2 Acetyl-CoA <=> CoA + Acetoacetyl-CoA (R00238, EC 2.3.1.16, 2.3.1.9). Catalysed by acetyl-CoA C-acetyltransferase: H4075_09330; acetyl-CoA acyltransferase: H4075_18315.
- Hexadecanoic acid => Palmitoyl-CoA. ATP + Hexadecanoic acid + CoA <=> AMP + Palmitoyl-CoA + Diphosphate (R01280, EC 6.2.1.3). Catalysed by long-chain-fatty-acid---CoA ligase: H4075_02235, H4075_04470.
- Hexadecanoyl-[acp] => 3-Oxostearoyl-[acp]. Hexadecanoyl-[acp] + Malonyl-[acyl-carrier protein] <=> 3-Oxostearoyl-[acp] + Acyl-carrier protein + CO2 (R07762, EC 2.3.1.179). Catalysed by 3-oxoacyl-[acyl-carrier-protein] synthase II: fabF.
- 3-Oxostearoyl-[acp] => (3R)-3-Hydroxyoctadecanoyl-[acyl-carrier protein]. 3-Oxostearoyl-[acp] + NADPH + H+ <=> (3R)-3-Hydroxyoctadecanoyl-[acyl-carrier protein] + NADP+ (R07763, EC 1.1.1.100). Catalysed by 3-oxoacyl-[acyl-carrier protein] reductase: fabG, H4075_18275.
- (2E)-Octadecenoyl-[acp] => Octadecanoyl-[acyl-carrier protein]. (2E)-Octadecenoyl-[acp] + NADH + H+ <=> Octadecanoyl-[acyl-carrier protein] + NAD+ (R07765, EC 1.3.1.9). Catalysed by enoyl-[acyl-carrier protein] reductase I: H4075_04145; enoyl-[acyl-carrier protein] reductase II: H4075_05435.
- Links Stearoyl-CoA and Oleoyl-CoA. Stearoyl-CoA + 2 Ferrocytochrome b5 + Oxygen + 2 H+ <=> Oleoyl-CoA + 2 Ferricytochrome b5 + 2 H2O (R02222, EC 1.14.19.1). Catalysed by stearoyl-CoA desaturase (Delta-9 desaturase): H4075_00255.

Modules complete in this genome
- beta-Oxidation, acyl-CoA synthesis (M00086)
- Fatty acid biosynthesis, initiation (M00082)
- Fatty acid biosynthesis, elongation (M00083)
